Puniya2021 - Naive CD4+ T cell metabolic model (tkn-tub/bioelectrodynamics): Vitamin C metabolism
Organism: Homo sapiens
9 reactions and 2 genes.

reaction | equation | compartment | EC | gene rule | PMID
Gluconolactonase, Endoplasmic Reticulum | L-Gulonate + Proton <=> L-Gulono-1,4-Lactone + Water | endoplasmic_reticulum | 3.1.1.17 | - | 9296457
Glucuronolactone Reductase | L-Gulono-1,4-Lactone + Nicotinamide Adenine Dinucleotide Phosphate <=> D-Glucurono-6,3-Lactone + Proton + Nicotinamide Adenine Dinucleotide Phosphate - Reduced | cytoplasm | 1.1.1.20 | - | -
RE2898C | Monodehydroascorbate => Dehydroascorbide | cytoplasm | 1.1.1.188 | - | 11160563
L-Dehydroascorbate Lactonohydrolase | Dehydroascorbide + Water => (4R,5S)-4,5,6-Trihydroxy-2,3-Dioxohexanoate + Proton | cytoplasm | 3.1.1.17 | - | 9296457
2, 3-Dioxo-L-Gulonate:Hydrogen Peroxide Oxireductase | (4R,5S)-4,5,6-Trihydroxy-2,3-Dioxohexanoate + Hydrogen Peroxide => 2 Proton + Oxalate + L-Threonate | cytoplasm | - | - | -
Dehydroascorbate Reductase | Dehydroascorbide + Nicotinamide Adenine Dinucleotide Phosphate - Reduced => L-Ascorbate + Nicotinamide Adenine Dinucleotide Phosphate | cytoplasm | 1.6.5.4 | GLRX or GLRX2 | 11297543
Ascorbic Acid Oxidase | L-Ascorbate + 3 Proton + 2 Superoxide => Dehydroascorbide + 2 Hydrogen Peroxide | cytoplasm | - | - | -
Glutathione Dehydrogenase (Dehydroascorbate Reductase) | Dehydroascorbide + 2 Reduced Glutathione => L-Ascorbate + Glutathione Disulfide (Oxidized Glutathione) + Proton | cytoplasm | 1.8.5.1 | - | -
Uronolactonase, Endoplasmic Reticulum | D-Glucuronate + Proton <=> D-Glucurono-6,3-Lactone + Water | endoplasmic_reticulum | 3.1.1.19 | - | 13587494

Genes: GLRX, GLRX2